# Cardiolipin Biosynthesis CL(18:3(9Z,12Z,15Z)/22:0/22:0/22:1(13Z)) (SMP0099916, PW100939)

Organism: Drosophila melanogaster
Category: Metabolite Pathway / Metabolic

## Description
Cardiolipin (CL) is an important component of the inner mitochondrial membrane where it constitutes about 20% of the total lipid composition. It is essential for the optimal function of numerous enzymes that are involved in mitochondrial energy metabolism (Wikipedia). Cardiolipin biosynthesis occurs mainly in the mitochondria, but there also exists an alternative synthesis route for CDP-diacylglycerol that takes place in the endoplasmic reticulum. This second route may supplement this pathway. All membrane-localized enzymes are coloured dark green in the image. First, dihydroxyacetone phosphate (or glycerone phosphate) from glycolysis is used by the cytosolic enzyme glycerol-3-phosphate dehydrogenase [NAD(+)] to synthesize sn-glycerol 3-phosphate. Second, the mitochondrial outer membrane enzyme glycerol-3-phosphate acyltransferase esterifies an acyl-group to the sn-1 position of sn-glycerol 3-phosphate to form 1-acyl-sn-glycerol 3-phosphate (lysophosphatidic acid or LPA). Third, the enzyme 1-acyl-sn-glycerol-3-phosphate acyltransferase converts LPA into phosphatidic acid (PA or 1,2-diacyl-sn-glycerol 3-phosphate) by esterifying an acyl-group to the sn-2 position of the glycerol backbone. PA is then transferred to the inner mitochondrial membrane to continue cardiolipin synthesis. Fourth, magnesium-dependent phosphatidate cytidylyltransferase catalyzes the conversion of PA into CDP-diacylglycerol. Fifth, CDP-diacylglycerol--glycerol-3-phosphate 3-phosphatidyltransferase synthesizes phosphatidylglycerophosphate (PGP). Sixth, phosphatidylglycerophosphatase and protein-tyrosine phosphatase dephosphorylates PGP to form phosphatidylglycerol (PG). Last, cardiolipin synthase catalyzes the synthesis of cardiolipin by transferring a phosphatidyl group from a second CDP-diacylglycerol to PG. It requires a divalent metal cation cofactor.

## Proteins
Phosphatidate cytidylyltransferase (CdsA-RA, B6IDT4); BcDNA.GH07066 (mino, Q9Y137); 1-acyl-sn-glycerol-3-phosphate acyltransferase (Agpat1, Q9VYJ4); Glycerol-3-phosphate dehydrogenase [NAD(+)], cytoplasmic (Gpdh, Q9VML0); CDP-diacylglycerol--glycerol-3-phosphate 3-phosphatidyltransferase (PL D, Q9VE36); Phosphatidylglycerophosphatase and protein-tyrosine phosphatase 1 (PTPMT1, Q9VCI6); Probable cardiolipin synthase (CMP-forming) (CLS, Q9VBN4)

## Metabolites
CDP-DG(18:3(9Z,12Z,15Z)/22:0); CDP-DG(22:0/22:1(13Z)); CL(18:3(9Z,12Z,15Z)/22:0/22:0/22:1(13Z)); Coenzyme A; Cytidine monophosphate; Cytidine triphosphate; Dihydroxyacetone phosphate; Docosanoyl-CoA; Glycerol 3-phosphate; Hydrogen Ion; LPA(18:3(9Z,12Z,15Z)/0:0); NAD; NADH; PA(18:3(9Z,12Z,15Z)/22:0); PG(18:3(9Z,12Z,15Z)/22:0); PGP(18:3(9Z,12Z,15Z)/22:0); Phosphate; Pyrophosphate; Water; alpha-Linolenoyl-CoA

## Reactions and transport
1. NADH + Dihydroxyacetone phosphate + Hydrogen Ion => NAD + Glycerol 3-phosphate; catalyst: Glycerol-3-phosphate dehydrogenase [NAD(+)], cytoplasmic (Gpdh)
2. alpha-Linolenoyl-CoA + Glycerol 3-phosphate => Coenzyme A + LPA(18:3(9Z,12Z,15Z)/0:0); catalyst: BcDNA.GH07066 (mino)
3. Docosanoyl-CoA + LPA(18:3(9Z,12Z,15Z)/0:0) => Coenzyme A + PA(18:3(9Z,12Z,15Z)/22:0); catalyst: 1-acyl-sn-glycerol-3-phosphate acyltransferase (Agpat1)
4. Transport: PA(18:3(9Z,12Z,15Z)/22:0) [Mitochondrial Outer Membrane] => PA(18:3(9Z,12Z,15Z)/22:0) [Mitochondrial Inner Membrane]
5. Cytidine triphosphate + PA(18:3(9Z,12Z,15Z)/22:0) => CDP-DG(18:3(9Z,12Z,15Z)/22:0) + Pyrophosphate; catalyst: Phosphatidate cytidylyltransferase (CdsA-RA); EC 2.7.7.41
6. CDP-DG(18:3(9Z,12Z,15Z)/22:0) + Glycerol 3-phosphate => Cytidine monophosphate + PGP(18:3(9Z,12Z,15Z)/22:0); catalyst: CDP-diacylglycerol--glycerol-3-phosphate 3-phosphatidyltransferase (PL D); EC 2.7.8.5
7. Water + PGP(18:3(9Z,12Z,15Z)/22:0) => PG(18:3(9Z,12Z,15Z)/22:0) + Phosphate; catalyst: Phosphatidylglycerophosphatase and protein-tyrosine phosphatase 1 (PTPMT1)
8. PG(18:3(9Z,12Z,15Z)/22:0) + CDP-DG(22:0/22:1(13Z)) => Cytidine monophosphate + CL(18:3(9Z,12Z,15Z)/22:0/22:0/22:1(13Z)); catalyst: Probable cardiolipin synthase (CMP-forming) (CLS)

## Linked pathways
Glycolysis via Dihydroxyacetone phosphate

## References
PMID 21676256, PMID 22409430, PMID 21985965, PMID 10731132, PMID 12537568, PMID 12537572